Methane metabolism in Eggerthella sp. (strain YY7918)
Subsystem of Path2Models BMID000000141352, a genome-scale metabolic model of Eggerthella sp. (strain YY7918). It holds 26 reactions and 28 genes.
The model assigns no subsystems; reactions are grouped by the KEGG pathway of their KEGG reaction, so a group may be only a fragment of its pathway. Arrows are two-way because the pipeline did not curate directions.

1. D-fructose-1,6-bisphosphate D-glyceraldehyde-3-phosphate-lyase (glycerone-phosphate-forming) (MNXR2184_i), EC 4.1.2.13
   D-fructofuranose 1,6-bisphosphate(4-) <=> D-glyceraldehyde 3-phosphate + glycerone phosphate  (intracellular)
   Genes: EGYY_11660 or EGYY_28100

2. ATP:glycerone phosphotransferase (MNXR1537_i), EC 2.7.1.29
   H(+) + ADP + glycerone phosphate <=> ATP + glycerone  (intracellular)
   Genes: EGYY_11640 or EGYY_11650

3. ATP:D-fructose-6-phosphate 1-phosphotransferase (MNXR39694_i), EC 2.7.1.11
   H(+) + D-fructofuranose 1,6-bisphosphate(4-) + ADP <=> ATP + beta-D-fructofuranose 6-phosphate(2-)  (intracellular)
   Genes: EGYY_04530 or EGYY_16190

4. D-Fructose-1,6-bisphosphate 1-phosphohydrolase (MNXR39683_i), EC 3.1.3.11
   H2O + D-fructofuranose 1,6-bisphosphate(4-) <=> beta-D-fructofuranose 6-phosphate(2-) + phosphate  (intracellular)
   Genes: EGYY_16190 or EGYY_04530

5. 3-Phosphoserine:2-oxoglutarate aminotransferase (MNXR32268_i), EC 2.6.1.52
   2-oxoglutarate + O-phospho-L-serine <=> 3-phospho-hydroxypyruvate + L-glutamate  (intracellular)
   Genes: EGYY_17720

6. 3-Phospho-D-glycerate:NAD+ 2-oxidoreductase (MNXR4184_i), EC 1.1.1.95
   H(+) + NADH(2-) + 3-phospho-hydroxypyruvate <=> 3-phospho-D-glycerate + NAD(+)  (intracellular)
   Genes: EGYY_18210 or EGYY_21580

7. 2-Phospho-D-glycerate 2,3-phosphomutase (MNXR4195_i), EC 5.4.2.1, 5.4.2.4
   3-phospho-D-glycerate <=> 2-phospho-D-glycerate  (intracellular)
   Genes: EGYY_08340 or EGYY_12930

8. 2-phospho-D-glycerate hydro-lyase (phosphoenolpyruvate-forming) (MNXR1898_i), EC 4.2.1.11
   H2O + phosphoenolpyruvate <=> 2-phospho-D-glycerate  (intracellular)
   Genes: EGYY_26130

9. Formate:NAD+ oxidoreductase (MNXR2200_i), EC 1.2.1.2
   formate + NAD(+) <=> NADH(2-) + CO(2)  (intracellular)
   Genes: EGYY_05490

10. pyruvate:ferredoxin 2-oxidoreductase (CoA-acetylating) (MNXR56605_i), EC 1.2.7.-, 1.2.7.1
   H(+) + CO(2) + reduced ferredoxin + acetyl-CoA(4-) <=> CoA + oxidized ferredoxin + pyruvate  (intracellular)
   Genes: EGYY_23120 or EGYY_23130 or EGYY_23140 or EGYY_10020

11. carbon-monoxide,water:ferredoxin oxidoreductase (MNXR8397_i), EC 1.2.7.4
   CO(2) + reduced ferredoxin <=> oxidized ferredoxin + H2O + carbon monoxide(1+)  (intracellular)
   Genes: EGYY_27250

12. carbon monoxide dehydrogenase/acetyl-CoA synthase (CODH/ACS) (MNXR18594_i), EC 1.2.7.4, 1.2.99.2, 2.1.1.245, 2.3.1.-, 2.3.1.169
   H(+) + acetyl-CoA(4-) + 5,6,7,8-tetrahydromethanopterin(3-) <=> CoA + 5-methyl-5,6,7,8-tetrahydromethanopterin + carbon monoxide(1+)  (intracellular)
   Genes: EGYY_27250

13. ATP:pyruvate,water phosphotransferase (MNXR4414_i), EC 2.7.9.2
   H2O + pyruvate + ATP <=> 2 H(+) + AMP + phosphoenolpyruvate + phosphate  (intracellular)
   Genes: EGYY_11690

14. phosphate:oxaloacetate carboxy-lyase (adding phosphate;phosphoenolpyruvate-forming) (MNXR4381_i), EC 4.1.1.31
   H(+) + oxaloacetate + phosphate <=> CO(2) + H2O + phosphoenolpyruvate  (intracellular)
   Genes: EGYY_26900

15. formate:NADP+ oxidoreductase (MNXR6148_i), EC 1.2.1.2, 1.2.1.43
   formate + NADP(+) <=> CO(2) + NADPH  (intracellular)
   Genes: EGYY_05490

16. methanol:NAD+ oxidoreductase (MNXR640_i), EC 1.1.1.244
   H(+) + NADH(2-) + formaldehyde <=> methanol + NAD(+)  (intracellular)
   Genes: EGYY_22190

17. Methanol:oxygen oxidereductase (MNXR10335_i), EC 1.1.3.13
   hydrogen peroxide + formaldehyde <=> methanol + dioxygen  (intracellular)
   Genes: EGYY_22190

18. methanol:ferricytochrome-c oxidoreductase (MNXR14745_i), EC 1.1.2.7
   2 H(+) + 2 ferrocytochrome c + formaldehyde <=> methanol + 2 ferricytochrome c  (intracellular)
   Genes: EGYY_22190

19. O-phospho-L-serine phosphohydrolase (MNXR4486_i), EC 3.1.3.2, 3.1.3.26, 3.1.3.3, 3.1.3.8
   H2O + O-phospho-L-serine <=> L-serine + phosphate  (intracellular)
   Genes: EGYY_05440

20. 5,10-Methylenetetrahydrofolate:glycine hydroxymethyltransferase (MNXR2619_i), EC 2.1.2.1
   (6R)-5,10-methylenetetrahydrofolate + H2O + glycine <=> L-serine + (6S)-5,6,7,8-tetrahydrofolate  (intracellular)
   Genes: EGYY_21080

21. 5,10-methylenetetrahydromethanopterin:glycine hydroxymethyltransferase (MNXR18595_i), EC 2.1.2.-, 2.1.2.1
   H2O + glycine + 5,10-methylenetetrahydromethanopterin(3-) <=> L-serine + 5,6,7,8-tetrahydromethanopterin(3-)  (intracellular)
   Genes: EGYY_21080

22. L-Serine:glyoxylate aminotransferase (MNXR5465_i), EC 2.6.1.45
   L-serine + glyoxylate <=> glycine + 3-hydroxypyruvate  (intracellular)
   Genes: EGYY_21080

23. acetyl-CoA:phosphate acetyltransferase (MNXR4502_i), EC 2.3.1.8
   CoA + acetyl phosphate(2-) <=> acetyl-CoA(4-) + phosphate  (intracellular)
   Genes: EGYY_13150

24. Acetate:CoA ligase (AMP-forming) (MNXR453_i), EC 6.2.1.1
   diphosphate(3-) + AMP + acetyl-CoA(4-) <=> CoA + acetate + ATP  (intracellular)
   Genes: EGYY_13450 or EGYY_13520

25. ATP:acetate phosphotransferase (MNXR390_i), EC 2.7.2.1, 2.7.2.15
   acetyl phosphate(2-) + ADP <=> acetate + ATP  (intracellular)
   Genes: EGYY_13130

26. Coenzyme B:coenzyme M:methanophenazine oxidoreductase (MNXR36055_i), EC 1.8.98.1
   methanophenazine + coenzyme M + Coenzyme B <=> CoM-S-S-CoB(4-) + dihydromethanophenazine  (intracellular)
   Genes: EGYY_10800

Genes: EGYY_11660, EGYY_28100, EGYY_26130, EGYY_08340, EGYY_12930, EGYY_04530, EGYY_16190, EGYY_23120, EGYY_23130, EGYY_23140, EGYY_10020, EGYY_13450, EGYY_13520, EGYY_18210, EGYY_21580, EGYY_17720, EGYY_05440, EGYY_21080, EGYY_13150, EGYY_13130, EGYY_11640, EGYY_11650, EGYY_26900, EGYY_05490, EGYY_27250, EGYY_10800, EGYY_22190, EGYY_11690